Cardiolipin Biosynthesis CL(i-13:0/a-15:0/i-13:0/a-17:0) (SMP0055715, PW056632)

Organism: Homo sapiens
Category: Metabolite Pathway / Disease

Steps
1. NADH + Dihydroxyacetone phosphate + Hydrogen Ion => NAD + Glycerol 3-phosphate; catalysed by Glycerol-3-phosphate dehydrogenase [NAD(+)], cytoplasmic (GPD1)
2. Isotridecanoyl-CoA + Glycerol 3-phosphate => Coenzyme A + LPA(i-13:0/0:0); catalysed by Glycerol-3-phosphate acyltransferase 1, mitochondrial (GPAM)
3. LPA(i-13:0/0:0) + Anteisopentadecanoyl-CoA => Coenzyme A + PA(i-13:0/a-15:0); catalysed by 1-acyl-sn-glycerol-3-phosphate acyltransferase epsilon (AGPAT5)
4. Cytidine triphosphate + PA(i-13:0/a-15:0) => CDP-DG(i-13:0/a-15:0) + Pyrophosphate; catalysed by Phosphatidate cytidylyltransferase 2 (CDS2); EC 2.7.7.41
5. CDP-DG(i-13:0/a-15:0) + Glycerol 3-phosphate => PGP(i-13:0/a-15:0) + Cytidine monophosphate; catalysed by CDP-diacylglycerol--glycerol-3-phosphate 3-phosphatidyltransferase, mitochondrial (PGS1); EC 2.7.8.5
6. PGP(i-13:0/a-15:0) + Water => PG(i-13:0/a-15:0) + Phosphate; catalysed by Phosphatidylglycerophosphatase and protein-tyrosine phosphatase 1 (PTPMT1)
7. PG(i-13:0/a-15:0) + CDP-DG(i-13:0/a-17:0) => Cytidine monophosphate + CL(i-13:0/a-15:0/i-13:0/a-17:0); catalysed by Cardiolipin synthase (CRLS1)

Linked pathways
Glycolysis via Dihydroxyacetone phosphate

Proteins
Phosphatidate cytidylyltransferase 2 (CDS2, O95674); Cardiolipin synthase (CRLS1, Q9UJA2); CDP-diacylglycerol--glycerol-3-phosphate 3-phosphatidyltransferase, mitochondrial (PGS1, Q32NB8); Glycerol-3-phosphate acyltransferase 1, mitochondrial (GPAM, Q9HCL2); Glycerol-3-phosphate dehydrogenase [NAD(+)], cytoplasmic (GPD1, P21695); Phosphatidylglycerophosphatase and protein-tyrosine phosphatase 1 (PTPMT1, Q8WUK0); 1-acyl-sn-glycerol-3-phosphate acyltransferase epsilon (AGPAT5, Q9NUQ2)

Metabolites
Anteisopentadecanoyl-CoA; CDP-DG(i-13:0/a-15:0); CDP-DG(i-13:0/a-17:0); CL(i-13:0/a-15:0/i-13:0/a-17:0); Coenzyme A; Cytidine monophosphate; Cytidine triphosphate; Dihydroxyacetone phosphate; Glycerol 3-phosphate; Hydrogen Ion; Isotridecanoyl-CoA; LPA(i-13:0/0:0); NAD; NADH; PA(i-13:0/a-15:0); PG(i-13:0/a-15:0); PGP(i-13:0/a-15:0); Phosphate; Pyrophosphate; Water

Summary
Cardiolipin (CL) is an important component of the inner mitochondrial membrane where it constitutes about 20% of the total lipid composition. It is essential for the optimal function of numerous enzymes that are involved in mitochondrial energy metabolism. (Wikipedia) Cardiolipin biosynthesis occurs mainly in the mitochondria, but there also exists an alternative synthesis route for CDP-diacylglycerol that takes place in the endoplasmic reticulum. This second route may supplement this pathway. All membrane-localized enzymes are coloured dark green in the image. First, dihydroxyacetone phosphate (or glycerone phosphate) from glycolysis is used by the cytosolic enzyme glycerol-3-phosphate dehydrogenase [NAD(+)] to synthesize sn-glycerol 3-phosphate. Second, the mitochondrial outer membrane enzyme glycerol-3-phosphate acyltransferase esterifies an acyl-group to the sn-1 position of sn-glycerol 3-phosphate to form 1-acyl-sn-glycerol 3-phosphate (lysophosphatidic acid or LPA). Third, the enzyme 1-acyl-sn-glycerol-3-phosphate acyltransferase converts LPA into phosphatidic acid (PA or 1,2-diacyl-sn-glycerol 3-phosphate) by esterifying an acyl-group to the sn-2 position of the glycerol backbone. PA is then transferred to the inner mitochondrial membrane to continue cardiolipin synthesis. Fourth, magnesium-dependent phosphatidate cytidylyltransferase catalyzes the conversion of PA into CDP-diacylglycerol. Fifth, CDP-diacylglycerol--glycerol-3-phosphate 3-phosphatidyltransferase synthesizes phosphatidylglycerophosphate (PGP). Sixth, phosphatidylglycerophosphatase and protein-tyrosine phosphatase dephosphorylates PGP to form phosphatidylglycerol (PG). Last, cardiolipin synthase catalyzes the synthesis of cardiolipin by transferring a phosphatidyl group from a second CDP-diacylglycerol to PG. It requires a divalent metal cation cofactor. Newly synthesized cardiolipins undergo remodeling, a process carried out by the enzyme tafazzin. A mutated tafazzin gene disrupts this post-synthetic remodeling and causes Barth syndrome (BTHS), an X-linked human disease (PMID: 16973164). BTHS patients seem to lack acyl specificity and consequently, many potential cardiolipin species can exist (PMID: 16226238).

References
PMID 16678169, PMID 21173190, PMID 22409430, PMID 18238778, PMID 16460752, PMID 24549054, PMID 7772607, PMID 14702039, PMID 17974005